Cardiolipin Biosynthesis CL(16:0/16:1(9Z)/18:1(9Z)/18:1(11Z)) (SMP0098339, PW099362)

Organism: Drosophila melanogaster
Category: Metabolite Pathway / Metabolic

Reactions and transport
1. NADH + Dihydroxyacetone phosphate + Hydrogen Ion => NAD + Glycerol 3-phosphate; enzyme: Glycerol-3-phosphate dehydrogenase [NAD(+)], cytoplasmic (Gpdh)
2. Palmityl-CoA + Glycerol 3-phosphate => Coenzyme A + LPA(16:0/0:0); enzyme: BcDNA.GH07066 (mino)
3. LPA(16:0/0:0) + Palmitoleyl-CoA => Coenzyme A + PA(16:0/16:1(9Z)); enzyme: 1-acyl-sn-glycerol-3-phosphate acyltransferase (Agpat1)
4. Transport: PA(16:0/16:1(9Z)) [Mitochondrial Outer Membrane] => PA(16:0/16:1(9Z)) [Mitochondrial Inner Membrane]
5. Cytidine triphosphate + PA(16:0/16:1(9Z)) => CDP-DG(16:0/16:1(9Z)) + Pyrophosphate; enzyme: Phosphatidate cytidylyltransferase (CdsA-RA); EC 2.7.7.41
6. CDP-DG(16:0/16:1(9Z)) + Glycerol 3-phosphate => PGP(16:0/16:1(9Z)) + Cytidine monophosphate; enzyme: CDP-diacylglycerol--glycerol-3-phosphate 3-phosphatidyltransferase (PL D); EC 2.7.8.5
7. PGP(16:0/16:1(9Z)) + Water => PG(16:0/16:1(9Z)) + Phosphate; enzyme: Phosphatidylglycerophosphatase and protein-tyrosine phosphatase 1 (PTPMT1)
8. PG(16:0/16:1(9Z)) + CDP-DG(18:1(9Z)/18:1(11Z)) => Cytidine monophosphate + CL(16:0/16:1(9Z)/18:1(9Z)/18:1(11Z)); enzyme: Probable cardiolipin synthase (CMP-forming) (CLS)

Linked pathways
Glycolysis via Dihydroxyacetone phosphate

Proteins
Phosphatidate cytidylyltransferase (CdsA-RA, B6IDT4); BcDNA.GH07066 (mino, Q9Y137); 1-acyl-sn-glycerol-3-phosphate acyltransferase (Agpat1, Q9VYJ4); Glycerol-3-phosphate dehydrogenase [NAD(+)], cytoplasmic (Gpdh, Q9VML0); CDP-diacylglycerol--glycerol-3-phosphate 3-phosphatidyltransferase (PL D, Q9VE36); Phosphatidylglycerophosphatase and protein-tyrosine phosphatase 1 (PTPMT1, Q9VCI6); Probable cardiolipin synthase (CMP-forming) (CLS, Q9VBN4)

Metabolites
CDP-DG(16:0/16:1(9Z)); CDP-DG(18:1(9Z)/18:1(11Z)); CL(16:0/16:1(9Z)/18:1(9Z)/18:1(11Z)); Coenzyme A; Cytidine monophosphate; Cytidine triphosphate; Dihydroxyacetone phosphate; Glycerol 3-phosphate; Hydrogen Ion; LPA(16:0/0:0); NAD; NADH; PA(16:0/16:1(9Z)); PG(16:0/16:1(9Z)); PGP(16:0/16:1(9Z)); Palmitoleyl-CoA; Palmityl-CoA; Phosphate; Pyrophosphate; Water

Description
Cardiolipin (CL) is an important component of the inner mitochondrial membrane where it constitutes about 20% of the total lipid composition. It is essential for the optimal function of numerous enzymes that are involved in mitochondrial energy metabolism (Wikipedia). Cardiolipin biosynthesis occurs mainly in the mitochondria, but there also exists an alternative synthesis route for CDP-diacylglycerol that takes place in the endoplasmic reticulum. This second route may supplement this pathway. All membrane-localized enzymes are coloured dark green in the image. First, dihydroxyacetone phosphate (or glycerone phosphate) from glycolysis is used by the cytosolic enzyme glycerol-3-phosphate dehydrogenase [NAD(+)] to synthesize sn-glycerol 3-phosphate. Second, the mitochondrial outer membrane enzyme glycerol-3-phosphate acyltransferase esterifies an acyl-group to the sn-1 position of sn-glycerol 3-phosphate to form 1-acyl-sn-glycerol 3-phosphate (lysophosphatidic acid or LPA). Third, the enzyme 1-acyl-sn-glycerol-3-phosphate acyltransferase converts LPA into phosphatidic acid (PA or 1,2-diacyl-sn-glycerol 3-phosphate) by esterifying an acyl-group to the sn-2 position of the glycerol backbone. PA is then transferred to the inner mitochondrial membrane to continue cardiolipin synthesis. Fourth, magnesium-dependent phosphatidate cytidylyltransferase catalyzes the conversion of PA into CDP-diacylglycerol. Fifth, CDP-diacylglycerol--glycerol-3-phosphate 3-phosphatidyltransferase synthesizes phosphatidylglycerophosphate (PGP). Sixth, phosphatidylglycerophosphatase and protein-tyrosine phosphatase dephosphorylates PGP to form phosphatidylglycerol (PG). Last, cardiolipin synthase catalyzes the synthesis of cardiolipin by transferring a phosphatidyl group from a second CDP-diacylglycerol to PG. It requires a divalent metal cation cofactor.

References
PMID 21676256, PMID 22409430, PMID 21985965, PMID 10731132, PMID 12537568, PMID 12537572